One subsystem of bin2.fa_assembly.RAST.mdl (vicru93/Community-scale-metabolic-modelling-in-AD), a genome-scale metabolic model of an organism or community that the file does not name: 6 reactions and 21 genes.
The model file names no subsystems; reactions are grouped by the subsystem or pathway that their identifiers have in BiGG, VMH, KEGG or MetaCyc, so a group may be only a fragment of its pathway.

1. ATP phosphohydrolase (molybdate-importing), EC 3.6.3.29
   H2O [cytosol] + ATP [cytosol] + Molybdate [extracellular space] -> ADP [cytosol] + Phosphate [cytosol] + H+ [cytosol] + Molybdate [cytosol]
   Genes: (bin2.fa_assembly.RAST.CDS.2068_mRNA and bin2.fa_assembly.RAST.CDS.2071 and bin2.fa_assembly.RAST.CDS.2068 and bin2.fa_assembly.RAST.CDS.2071_mRNA) or (bin2.fa_assembly.RAST.CDS.2070_mRNA and bin2.fa_assembly.RAST.CDS.2070)

2. adenylyl-molybdopterin:molybdate molybdate transferase (AMP-forming), EC 2.10.1.1
   H+ + Molybdate + 5'-O-{[({[(5aR,8R,9aR)-2-amino-4-oxo-6-sulfanyl-7-sulfido-3,5,5a,8,9a,10-hexahydro-4H-pyrano[3,2-g]pteridin-8-yl]methoxy}phosphinato)oxy]phosphinato}adenosine -> H2O + AMP + Mo-molybdopterin  (cytosol)
   Genes: bin2.fa_assembly.RAST.CDS.1930_mRNA and bin2.fa_assembly.RAST.CDS.436_mRNA and bin2.fa_assembly.RAST.CDS.2074 and bin2.fa_assembly.RAST.CDS.437 and bin2.fa_assembly.RAST.CDS.1930 and bin2.fa_assembly.RAST.CDS.436 and bin2.fa_assembly.RAST.CDS.2074_mRNA and bin2.fa_assembly.RAST.CDS.437_mRNA and bin2.fa_assembly.RAST.CDS.435

3. [c0], EC 4.6.1.17
   H2O + (8S)-3',8-cyclo-7,8-dihydroguanosine 5'-triphosphate <-> PPi + 8-amino-2,12,12-trihydroxy-4,4a,5a,6,9,10,11,11a,12,12a-decahydro-[1,3,2]dioxaphosphinino[4',5':5,6]pyrano[3,2-g]pteridine 2-oxide  (cytosol)
   Genes: bin2.fa_assembly.RAST.CDS.213_mRNA and bin2.fa_assembly.RAST.CDS.213

4. [c0], EC 2.8.1.12
   H2O + 8-amino-2,12,12-trihydroxy-4,4a,5a,6,9,10,11,11a,12,12a-decahydro-[1,3,2]dioxaphosphinino[4',5':5,6]pyrano[3,2-g]pteridine 2-oxide + 2 Thiocarboxylated-MPT-synthases <-> 4 H+ + Molybdopterin + 2 C-terminal Gly-Gly residue  (cytosol)
   Genes: bin2.fa_assembly.RAST.CDS.880 and bin2.fa_assembly.RAST.CDS.880_mRNA

5. thiocarboxylated molybdopterin synthase:cyclic pyranopterin monophosphate sulfurtransferase, EC 2.8.1.12
   Molybdopterin + 2 MPT-Synthases [c0] -> H2O + 8-amino-2,12,12-trihydroxy-4,4a,5a,6,9,10,11,11a,12,12a-decahydro-[1,3,2]dioxaphosphinino[4',5':5,6]pyrano[3,2-g]pteridine 2-oxide + 2 Thiocarboxylated-MPT-synthases  (cytosol)
   Genes: bin2.fa_assembly.RAST.CDS.880 and bin2.fa_assembly.RAST.CDS.880_mRNA

6. ATP:molybdopterin adenylyltransferase, EC 2.7.7.75
   ATP + Molybdopterin <-> PPi + 5'-O-{[({[(5aR,8R,9aR)-2-amino-4-oxo-6-sulfanyl-7-sulfido-3,5,5a,8,9a,10-hexahydro-4H-pyrano[3,2-g]pteridin-8-yl]methoxy}phosphinato)oxy]phosphinato}adenosine  (cytosol)
   Genes: bin2.fa_assembly.RAST.CDS.214 and bin2.fa_assembly.RAST.CDS.214_mRNA

Genes: bin2.fa_assembly.RAST.CDS.2068_mRNA, bin2.fa_assembly.RAST.CDS.2071, bin2.fa_assembly.RAST.CDS.2068, bin2.fa_assembly.RAST.CDS.2071_mRNA, bin2.fa_assembly.RAST.CDS.2070_mRNA, bin2.fa_assembly.RAST.CDS.2070, bin2.fa_assembly.RAST.CDS.213_mRNA, bin2.fa_assembly.RAST.CDS.213, bin2.fa_assembly.RAST.CDS.880, bin2.fa_assembly.RAST.CDS.880_mRNA, bin2.fa_assembly.RAST.CDS.1930_mRNA, bin2.fa_assembly.RAST.CDS.436_mRNA, bin2.fa_assembly.RAST.CDS.2074, bin2.fa_assembly.RAST.CDS.437, bin2.fa_assembly.RAST.CDS.1930, bin2.fa_assembly.RAST.CDS.436, bin2.fa_assembly.RAST.CDS.2074_mRNA, bin2.fa_assembly.RAST.CDS.437_mRNA, bin2.fa_assembly.RAST.CDS.435, bin2.fa_assembly.RAST.CDS.214, bin2.fa_assembly.RAST.CDS.214_mRNA

Subsystem: molybdenum cofactor biosynthesis